One subsystem of blankName (saracardoso/Metabolic_Models), a genome-scale metabolic model of Homo sapiens: 62 reactions and 71 genes.

- 2 H+ + O2 + testosterone -> 19-hydroxytestosterone + H2O in the cytosol. MAR02029 (EC 1.14.14.1), encoded by CYP3A43 or CYP2D6 or CYP3A5 or CYP2C18 or CYP2E1 or CYP2J2 or CYP19A1 or CYP1B1 or CYP2C9 or CYP2C8 or CYP1A1 or CYP1A2 or CYP4B1 or CYP2U1 or CYP3A4 or CYP3A7 or CYP2C19 or CYP2S1 or CYP4F11 or CYP4Z1 or CYP4F12 or CYP4X1 or CYP4F8 or CYP2B6 or CYP2F1 or CYP2A13 or CYP2A7 or CYP2A6 or CYP3A7-CYP3A51P. Closed in the default model.
- 19-hydroxytestosterone + 2 H+ + O2 -> 19-oxo-testosterone + 2 H2O in the cytosol. MAR02030 (EC 1.14.14.1), encoded by CYP3A43 or CYP2D6 or CYP3A5 or CYP2C18 or CYP2E1 or CYP2J2 or CYP19A1 or CYP1B1 or CYP2C9 or CYP2C8 or CYP1A1 or CYP1A2 or CYP4B1 or CYP2U1 or CYP3A4 or CYP3A7 or CYP2C19 or CYP2S1 or CYP4F11 or CYP4Z1 or CYP4F12 or CYP4X1 or CYP4F8 or CYP2B6 or CYP2F1 or CYP2A13 or CYP2A7 or CYP2A6 or CYP3A7-CYP3A51P.
- 19-oxo-testosterone + NADPH + O2 -> estradiol-17beta + formate + H2O + NADP+ in the cytosol. MAR02031 (EC 1.14.14.1), encoded by CYP3A43 or CYP2D6 or CYP3A5 or CYP2C18 or CYP2E1 or CYP2J2 or CYP19A1 or CYP1B1 or CYP2C9 or CYP2C8 or CYP1A1 or CYP1A2 or CYP4B1 or CYP2U1 or CYP3A4 or CYP3A7 or CYP2C19 or CYP2S1 or CYP4F11 or CYP4Z1 or CYP4F12 or CYP4X1 or CYP4F8 or CYP2B6 or CYP2F1 or CYP2A13 or CYP2A7 or CYP2A6 or CYP3A7-CYP3A51P. MetaNetX MNXR135211.
- estradiol-17beta + H+ + NADPH + O2 -> 2-hydroxyestradiol-17beta + H2O + NADP+ in the cytosol. MAR02042 (EC 1.14.14.1), encoded by CYP3A43 or CYP2D6 or CYP3A5 or CYP2C18 or CYP2E1 or CYP2J2 or CYP19A1 or CYP1B1 or CYP2C9 or CYP2C8 or CYP1A1 or CYP1A2 or CYP4B1 or CYP2U1 or CYP3A4 or CYP3A7 or CYP2C19 or CYP2S1 or CYP4F11 or CYP4Z1 or CYP4F12 or CYP4X1 or CYP4F8 or CYP2B6 or CYP2F1 or CYP2A13 or CYP2A7 or CYP2A6. PMID 9380738. KEGG R03090; MetaNetX MNXR103767.
- 2-hydroxy-3-methoxy-17beta-estradiol + H+ + SAH <-> 2-hydroxyestradiol-17beta + SAM in the cytosol. MAR02044 (EC 2.1.1.6), encoded by COMT or LRRC51 or TOMT. PMID 9380738, 11559542, 9380738, 11559542, 11559542, 9380738, 9380738, 11559542. KEGG R04764; MetaNetX MNXR103524.
- 2-hydroxyestradiol-17beta + SAM <-> 2-methoxyestradiol-17beta + H+ + SAH in the cytosol. MAR02045 (EC 2.1.1.6), encoded by COMT or LRRC51 or TOMT. PMID 11559542. KEGG R04764; MetaNetX MNXR103664.
- 17beta-estradiol-2,3-semiquinone + 2 H2O <-> 2-hydroxyestradiol-17beta + H+ + H2O2 in the cytosol. MAR02099 (EC 1.11.1.7, 1.11.1.8, 1.11.2.2), encoded by MPO or TPO or PRDX6 or EPX or LPO.
- estradiol-17beta + H+ + NADPH + O2 -> 4-hydroxy-17beta-estradiol + H2O + NADP+ in the cytosol. MAR02046 (EC 1.14.13.67), encoded by CYP3A4. PMID 1449532, 9380738, 9380738, 1449532, 1449532, 9380738, 9380738, 1449532. MetaNetX MNXR102261.
- 4-hydroxy-17beta-estradiol + SAM <-> 4-methoxy-17beta-estradiol + H+ + SAH in the cytosol. MAR02048 (EC 2.1.1.6), encoded by COMT or LRRC51 or TOMT. PMID 9380738, 11559542, 11559542, 11559542, 11559542, 9380738, 9380738, 9380738. MetaNetX MNXR103525.
- 17beta-estradiol-3,4-semiquinone + 2 H2O <-> 4-hydroxy-17beta-estradiol + H2O2 in the cytosol. MAR02088 (EC 1.11.1.7, 1.11.1.8, 1.11.2.2), encoded by MPO or TPO or PRDX6 or EPX or LPO.
- 4-androstene-3,17-dione + 2 H+ + O2 -> 19-hydroxyandrostenedione + H2O in the cytosol. MAR02032 (EC 1.14.14.1), encoded by CYP3A43 or CYP2D6 or CYP3A5 or CYP2C18 or CYP2E1 or CYP2J2 or CYP19A1 or CYP1B1 or CYP2C9 or CYP2C8 or CYP1A1 or CYP1A2 or CYP4B1 or CYP2U1 or CYP3A4 or CYP3A7 or CYP2C19 or CYP2S1 or CYP4F11 or CYP4Z1 or CYP4F12 or CYP4X1 or CYP4F8 or CYP2B6 or CYP2F1 or CYP2A13 or CYP2A7 or CYP2A6 or CYP3A7-CYP3A51P. KEGG R04759. Closed in the default model.
- 19-hydroxyandrostenedione + 2 H+ + O2 -> 19-oxoandrostenedione + 2 H2O in the cytosol. MAR02033 (EC 1.14.14.1), encoded by CYP3A43 or CYP2D6 or CYP3A5 or CYP2C18 or CYP2E1 or CYP2J2 or CYP19A1 or CYP1B1 or CYP2C9 or CYP2C8 or CYP1A1 or CYP1A2 or CYP4B1 or CYP2U1 or CYP3A4 or CYP3A7 or CYP2C19 or CYP2S1 or CYP4F11 or CYP4Z1 or CYP4F12 or CYP4X1 or CYP4F8 or CYP2B6 or CYP2F1 or CYP2A13 or CYP2A7 or CYP2A6 or CYP3A7-CYP3A51P. Closed in the default model.
- 19-oxoandrostenedione + NADPH + O2 -> estrone + formate + H2O + NADP+ in the cytosol. MAR02034 (EC 1.14.14.1), encoded by CYP3A43 or CYP2D6 or CYP3A5 or CYP2C18 or CYP2E1 or CYP2J2 or CYP19A1 or CYP1B1 or CYP2C9 or CYP2C8 or CYP1A1 or CYP1A2 or CYP4B1 or CYP2U1 or CYP3A4 or CYP3A7 or CYP2C19 or CYP2S1 or CYP4F11 or CYP4Z1 or CYP4F12 or CYP4X1 or CYP4F8 or CYP2B6 or CYP2F1 or CYP2A13 or CYP2A7 or CYP2A6 or CYP3A7-CYP3A51P. KEGG R02351; MetaNetX MNXR134312. Closed in the default model.
- estrone + H+ + NADPH -> estradiol-17beta + NADP+ in the cytosol. MAR02036 (EC 1.1.1.62), encoded by HSD17B6 or HSD17B2 or HSD17B1 or HSD17B7 or HSD17B12 or HSD17B11 or HSD17B8. PMID 19027824. KEGG R02353; MetaNetX MNXR100715. Closed in the default model.
- estrone + PAPS -> estrone 3-sulfate + H+ + PAP in the cytosol. MAR02037 (EC 2.8.2.4), encoded by SULT1E1 or SULT1A1 or SULT1A3. KEGG R02350; MetaNetX MNXR107457.
- estrone 3-sulfate + H2O -> estrone + H+ + sulfate in the cytosol. MAR02038 (EC 3.1.6.1, 3.1.6.2), encoded by ARSD or STS or ARSL. Rhea 31056, 31055; KEGG R03980; MetaNetX MNXR108566. Closed in the default model.
- estrone + H+ + NADPH + O2 -> 4-hydroxyestrone + H2O + NADP+ in the cytosol. MAR02049 (EC 1.14.13.67), encoded by CYP3A4. PMID 9380738, 1449532, 9380738, 9380738, 9380738, 1449532, 1449532, 1449532. MetaNetX MNXR103522.
- 4-hydroxyestrone + SAM <-> 4-methoxyestrone + H+ + SAH in the cytosol. MAR02052 (EC 2.1.1.6), encoded by COMT or LRRC51 or TOMT. PMID 9380738, 11559542, 11559542, 11559542, 9380738, 11559542, 9380738, 9380738. MetaNetX MNXR103526.
- 4-hydroxyestrone + H+ + H2O2 <-> estrone-3,4-semiquinone + 2 H2O in the cytosol. MAR02076 (EC 1.11.1.7, 1.11.1.8, 1.11.2.2), encoded by MPO or TPO or PRDX6 or EPX or LPO.
- estrone-3,4-semiquinone + O2 -> estrone-3,4-quinone + H+ + O2- in the cytosol. MAR02079, no gene assigned. PMID 9380738, 9380738, 9380738. MetaNetX MNXR103533.
- 4-hydroxyestrone-2-S-glutathione <-> estrone-3,4-quinone + GSH in the cytosol. MAR02083 (EC 2.5.1.18), encoded by MGST1 or GSTO2 or GSTP1 or MGST2 or GSTT2 or GSTZ1 or GSTT2B or GSTM1 or GSTM5 or GSTM3 or MGST3 or GSTO1 or HPGDS or GSTM4 or GSTA4 or GSTA3 or GSTA5 or GSTK1 or GSTM2 or GSTA1 or GSTA2. PMID 9380738, 12119004, 12119004, 12119004, 9380738, 12119004, 9380738, 9380738. MetaNetX MNXR103550.
- 2-hydroxyestrone-1-S-glutathione <-> estrone-2,3-quinone + GSH in the cytosol. MAR02068 (EC 2.5.1.18), encoded by MGST1 or GSTO2 or GSTP1 or MGST2 or GSTT2 or GSTZ1 or GSTT2B or GSTM1 or GSTM5 or GSTM3 or MGST3 or GSTO1 or HPGDS or GSTM4 or GSTA4 or GSTA3 or GSTA5 or GSTK1 or GSTM2 or GSTA1 or GSTA2. PMID 9380738, 12119004, 12119004, 12119004, 12119004, 9380738, 9380738, 9380738. MetaNetX MNXR103548.
- 2-hydroxyestrone-4-S-glutathione <-> estrone-2,3-quinone + GSH in the cytosol. MAR02072 (EC 2.5.1.18), encoded by MGST1 or GSTO2 or GSTP1 or MGST2 or GSTT2 or GSTZ1 or GSTT2B or GSTM1 or GSTM5 or GSTM3 or MGST3 or GSTO1 or HPGDS or GSTM4 or GSTA4 or GSTA3 or GSTA5 or GSTK1 or GSTM2 or GSTA1 or GSTA2. PMID 9380738. MetaNetX MNXR103651.
- 17beta-estradiol-3,4-quinone + GSH <-> 4-hydroxy-17beta-estradiol-2-S-glutathione in the cytosol. MAR02095 (EC 2.5.1.18), encoded by MGST1 or GSTO2 or GSTP1 or MGST2 or GSTT2 or GSTZ1 or GSTT2B or GSTM1 or GSTM5 or GSTM3 or MGST3 or GSTO1 or HPGDS or GSTM4 or GSTA4 or GSTA3 or GSTA5 or GSTK1 or GSTM2 or GSTA1 or GSTA2. PMID 12119004, 9380738, 9380738, 12119004, 9380738, 12119004, 9380738, 12119004. MetaNetX MNXR103549.
- 17beta-estradiol-2,3-quinone + GSH <-> 2-hydroxy-17beta-estradiol-4-S-glutathione in the cytosol. MAR02106 (EC 2.5.1.18), encoded by MGST1 or GSTO2 or GSTP1 or MGST2 or GSTT2 or GSTZ1 or GSTT2B or GSTM1 or GSTM5 or GSTM3 or MGST3 or GSTO1 or HPGDS or GSTM4 or GSTA4 or GSTA3 or GSTA5 or GSTK1 or GSTM2 or GSTA1 or GSTA2. PMID 9705753. MetaNetX MNXR103529.
- 17beta-estradiol-2,3-quinone + GSH <-> 2-hydroxy-17beta-estradiol-1-S-glutathione in the cytosol. MAR02110 (EC 2.5.1.18), encoded by MGST1 or GSTO2 or GSTP1 or MGST2 or GSTT2 or GSTZ1 or GSTT2B or GSTM1 or GSTM5 or GSTM3 or MGST3 or GSTO1 or HPGDS or GSTM4 or GSTA4 or GSTA3 or GSTA5 or GSTK1 or GSTM2 or GSTA1 or GSTA2. PMID 9380738. MetaNetX MNXR103650.
- estrone + H+ + NADPH + O2 -> 16alpha-hydroxyestrone + H2O + NADP+ in the cytosol. MAR02053 (EC 1.14.14.1), encoded by CYP3A43 or CYP2D6 or CYP3A5 or CYP2C18 or CYP2E1 or CYP2J2 or CYP19A1 or CYP1B1 or CYP2C9 or CYP2C8 or CYP1A1 or CYP1A2 or CYP4B1 or CYP2U1 or CYP3A4 or CYP3A7 or CYP2C19 or CYP2S1 or CYP4F11 or CYP4Z1 or CYP4F12 or CYP4X1 or CYP4F8 or CYP2B6 or CYP2F1 or CYP2A13 or CYP2A7 or CYP2A6. PMID 12038704, 10337002. KEGG R02356; MetaNetX MNXR103638.
- estrone + H+ + NADPH + O2 -> 2-hydroxyestrone + H2O + NADP+ in the cytosol. MAR02055 (EC 1.14.13.67), encoded by CYP3A4. PMID 9380738, 1449532, 9380738, 1449532, 9380738, 1449532, 9380738, 1449532. KEGG R02355; MetaNetX MNXR103523.
- 2-hydroxyestrone + SAM <-> 2-methoxyestrone + H+ + SAH in the cytosol. MAR02058 (EC 2.1.1.6), encoded by COMT or LRRC51 or TOMT. PMID 11559542, 9380738, 11559542, 9380738, 9380738, 11559542, 11559542, 9380738. KEGG R04762; MetaNetX MNXR103527.
- 2-hydroxy-3-methoxyestrone + H+ + SAH <-> 2-hydroxyestrone + SAM in the cytosol. MAR02060 (EC 2.1.1.6), encoded by COMT or LRRC51 or TOMT. PMID 9380738, 9380738, 11559542, 11559542, 9380738, 9380738, 11559542, 11559542. MetaNetX MNXR103528.
- 2-hydroxyestrone + H+ + H2O2 <-> estrone-2,3-semiquinone + 2 H2O in the cytosol. MAR02061 (EC 1.11.1.7, 1.11.1.8, 1.11.2.2), encoded by MPO or TPO or PRDX6 or EPX or LPO.
- estrone-2,3-semiquinone + O2 -> estrone-2,3-quinone + H+ + O2- in the cytosol. MAR02064, no gene assigned. PMID 9380738, 9380738, 9380738. MetaNetX MNXR103532.
- estradiol-17beta + H+ + NADPH + O2 -> 2-hydroxyestradiol-17beta + H2O + NADP+ in the endoplasmic reticulum. MAR02043 (EC 1.14.14.1), encoded by CYP3A43 or CYP2D6 or CYP3A5 or CYP2C18 or CYP2E1 or CYP2J2 or CYP19A1 or CYP1B1 or CYP2C9 or CYP2C8 or CYP1A1 or CYP1A2 or CYP4B1 or CYP2U1 or CYP3A4 or CYP3A7 or CYP2C19 or CYP2S1 or CYP4F11 or CYP4Z1 or CYP4F12 or CYP4X1 or CYP4F8 or CYP2B6 or CYP2F1 or CYP2A13 or CYP2A7 or CYP2A6. PMID 9380738. KEGG R03090; MetaNetX MNXR103767.
- estradiol-17beta + H+ + NADPH + O2 -> 4-hydroxy-17beta-estradiol + H2O + NADP+ in the endoplasmic reticulum. MAR02047 (EC 1.14.13.67), encoded by CYP3A4. PMID 1449532, 9380738, 9380738, 1449532, 1449532, 9380738, 9380738, 1449532. Closed in the default model.
- estrone + H+ + NADPH + O2 -> 4-hydroxyestrone + H2O + NADP+ in the endoplasmic reticulum. MAR02051 (EC 1.14.13.67), encoded by CYP3A4. PMID 9380738, 1449532, 9380738, 9380738, 9380738, 1449532, 1449532, 1449532. MetaNetX MNXR103522.
- 4-hydroxyestrone + H+ + H2O2 <-> estrone-3,4-semiquinone + 2 H2O in the endoplasmic reticulum. MAR02078 (EC 1.11.1.7, 1.11.1.8, 1.11.2.2), encoded by MPO or TPO or PRDX6 or EPX or LPO.
- estrone + H+ + NADPH + O2 -> 16alpha-hydroxyestrone + H2O + NADP+ in the endoplasmic reticulum. MAR02054 (EC 1.14.14.1), encoded by CYP3A43 or CYP2D6 or CYP3A5 or CYP2C18 or CYP2E1 or CYP2J2 or CYP19A1 or CYP1B1 or CYP2C9 or CYP2C8 or CYP1A1 or CYP1A2 or CYP4B1 or CYP2U1 or CYP3A4 or CYP3A7 or CYP2C19 or CYP2S1 or CYP4F11 or CYP4Z1 or CYP4F12 or CYP4X1 or CYP4F8 or CYP2B6 or CYP2F1 or CYP2A13 or CYP2A7 or CYP2A6. PMID 12038704, 10337002. KEGG R02356; MetaNetX MNXR103638.
- estrone + H+ + NADPH + O2 -> 2-hydroxyestrone + H2O + NADP+ in the endoplasmic reticulum. MAR02057 (EC 1.14.13.67), encoded by CYP3A4. PMID 9380738, 1449532, 9380738, 1449532, 9380738, 1449532, 9380738, 1449532. KEGG R02355; MetaNetX MNXR103523.
- 2-hydroxyestrone + SAM <-> 2-methoxyestrone + H+ + SAH in the endoplasmic reticulum. MAR02059 (EC 2.1.1.6), encoded by COMT or LRRC51 or TOMT. PMID 11559542, 9380738, 11559542, 9380738, 9380738, 11559542, 11559542, 9380738. KEGG R04762; MetaNetX MNXR103527.
- 2-hydroxyestrone + H+ + H2O2 <-> estrone-2,3-semiquinone + 2 H2O in the endoplasmic reticulum. MAR02063 (EC 1.11.1.7, 1.11.1.8, 1.11.2.2), encoded by MPO or TPO or PRDX6 or EPX or LPO.
- 2-hydroxyestrone-1-S-glutathione <-> estrone-2,3-quinone + GSH in the mitochondria. MAR02069 (EC 2.5.1.18), encoded by MGST1 or GSTO2 or GSTP1 or MGST2 or GSTT2 or GSTZ1 or GSTT2B or GSTM1 or GSTM5 or GSTM3 or MGST3 or GSTO1 or HPGDS or GSTM4 or GSTA4 or GSTA3 or GSTA5 or GSTK1 or GSTM2 or GSTA1 or GSTA2. PMID 9380738, 12119004, 12119004, 12119004, 12119004, 9380738, 9380738, 9380738. MetaNetX MNXR103548.
- 2-hydroxyestrone-4-S-glutathione <-> estrone-2,3-quinone + GSH in the mitochondria. MAR02073 (EC 2.5.1.18), encoded by MGST1 or GSTO2 or GSTP1 or MGST2 or GSTT2 or GSTZ1 or GSTT2B or GSTM1 or GSTM5 or GSTM3 or MGST3 or GSTO1 or HPGDS or GSTM4 or GSTA4 or GSTA3 or GSTA5 or GSTK1 or GSTM2 or GSTA1 or GSTA2. PMID 9380738. MetaNetX MNXR103651.
- 4-hydroxyestrone-2-S-glutathione <-> estrone-3,4-quinone + GSH in the mitochondria. MAR02084 (EC 2.5.1.18), encoded by MGST1 or GSTO2 or GSTP1 or MGST2 or GSTT2 or GSTZ1 or GSTT2B or GSTM1 or GSTM5 or GSTM3 or MGST3 or GSTO1 or HPGDS or GSTM4 or GSTA4 or GSTA3 or GSTA5 or GSTK1 or GSTM2 or GSTA1 or GSTA2. PMID 9380738, 12119004, 12119004, 12119004, 9380738, 12119004, 9380738, 9380738. MetaNetX MNXR103550.
- 17beta-estradiol-3,4-quinone + GSH <-> 4-hydroxy-17beta-estradiol-2-S-glutathione in the mitochondria. MAR02096 (EC 2.5.1.18), encoded by MGST1 or GSTO2 or GSTP1 or MGST2 or GSTT2 or GSTZ1 or GSTT2B or GSTM1 or GSTM5 or GSTM3 or MGST3 or GSTO1 or HPGDS or GSTM4 or GSTA4 or GSTA3 or GSTA5 or GSTK1 or GSTM2 or GSTA1 or GSTA2. PMID 12119004, 9380738, 9380738, 12119004, 9380738, 12119004, 9380738, 12119004. MetaNetX MNXR103549.
- 17beta-estradiol-2,3-quinone + GSH <-> 2-hydroxy-17beta-estradiol-4-S-glutathione in the mitochondria. MAR02107 (EC 2.5.1.18), encoded by MGST1 or GSTO2 or GSTP1 or MGST2 or GSTT2 or GSTZ1 or GSTT2B or GSTM1 or GSTM5 or GSTM3 or MGST3 or GSTO1 or HPGDS or GSTM4 or GSTA4 or GSTA3 or GSTA5 or GSTK1 or GSTM2 or GSTA1 or GSTA2. PMID 9705753. MetaNetX MNXR103529.
- 17beta-estradiol-2,3-quinone + GSH <-> 2-hydroxy-17beta-estradiol-1-S-glutathione in the mitochondria. MAR02111 (EC 2.5.1.18), encoded by MGST1 or GSTO2 or GSTP1 or MGST2 or GSTT2 or GSTZ1 or GSTT2B or GSTM1 or GSTM5 or GSTM3 or MGST3 or GSTO1 or HPGDS or GSTM4 or GSTA4 or GSTA3 or GSTA5 or GSTK1 or GSTM2 or GSTA1 or GSTA2. PMID 9380738. MetaNetX MNXR103650.
- 2-hydroxyestrone-1-S-glutathione <-> estrone-2,3-quinone + GSH in the endoplasmic reticulum. MAR02070 (EC 2.5.1.18), encoded by MGST1 or GSTO2 or GSTP1 or MGST2 or GSTT2 or GSTZ1 or GSTT2B or GSTM1 or GSTM5 or GSTM3 or MGST3 or GSTO1 or HPGDS or GSTM4 or GSTA4 or GSTA3 or GSTA5 or GSTK1 or GSTM2 or GSTA1 or GSTA2. PMID 9380738, 12119004, 12119004, 12119004, 12119004, 9380738, 9380738, 9380738. MetaNetX MNXR103548.
- 2-hydroxyestrone-4-S-glutathione <-> estrone-2,3-quinone + GSH in the endoplasmic reticulum. MAR02074 (EC 2.5.1.18), encoded by MGST1 or GSTO2 or GSTP1 or MGST2 or GSTT2 or GSTZ1 or GSTT2B or GSTM1 or GSTM5 or GSTM3 or MGST3 or GSTO1 or HPGDS or GSTM4 or GSTA4 or GSTA3 or GSTA5 or GSTK1 or GSTM2 or GSTA1 or GSTA2. PMID 9380738. MetaNetX MNXR103651.
- 4-hydroxyestrone-2-S-glutathione <-> estrone-3,4-quinone + GSH in the endoplasmic reticulum. MAR02085 (EC 2.5.1.18), encoded by MGST1 or GSTO2 or GSTP1 or MGST2 or GSTT2 or GSTZ1 or GSTT2B or GSTM1 or GSTM5 or GSTM3 or MGST3 or GSTO1 or HPGDS or GSTM4 or GSTA4 or GSTA3 or GSTA5 or GSTK1 or GSTM2 or GSTA1 or GSTA2. PMID 9380738, 12119004, 12119004, 12119004, 9380738, 12119004, 9380738, 9380738. MetaNetX MNXR103550.
- 17beta-estradiol-3,4-quinone + GSH <-> 4-hydroxy-17beta-estradiol-2-S-glutathione in the endoplasmic reticulum. MAR02097 (EC 2.5.1.18), encoded by MGST1 or GSTO2 or GSTP1 or MGST2 or GSTT2 or GSTZ1 or GSTT2B or GSTM1 or GSTM5 or GSTM3 or MGST3 or GSTO1 or HPGDS or GSTM4 or GSTA4 or GSTA3 or GSTA5 or GSTK1 or GSTM2 or GSTA1 or GSTA2. PMID 12119004, 9380738, 9380738, 12119004, 9380738, 12119004, 9380738, 12119004. MetaNetX MNXR103549.
- 17beta-estradiol-2,3-quinone + GSH <-> 2-hydroxy-17beta-estradiol-4-S-glutathione in the endoplasmic reticulum. MAR02108 (EC 2.5.1.18), encoded by MGST1 or GSTO2 or GSTP1 or MGST2 or GSTT2 or GSTZ1 or GSTT2B or GSTM1 or GSTM5 or GSTM3 or MGST3 or GSTO1 or HPGDS or GSTM4 or GSTA4 or GSTA3 or GSTA5 or GSTK1 or GSTM2 or GSTA1 or GSTA2. PMID 9705753. MetaNetX MNXR103529.
- 17beta-estradiol-2,3-quinone + GSH <-> 2-hydroxy-17beta-estradiol-1-S-glutathione in the endoplasmic reticulum. MAR02112 (EC 2.5.1.18), encoded by MGST1 or GSTO2 or GSTP1 or MGST2 or GSTT2 or GSTZ1 or GSTT2B or GSTM1 or GSTM5 or GSTM3 or MGST3 or GSTO1 or HPGDS or GSTM4 or GSTA4 or GSTA3 or GSTA5 or GSTK1 or GSTM2 or GSTA1 or GSTA2. PMID 9380738. MetaNetX MNXR103650.
- 2-hydroxyestrone-1-S-glutathione <-> estrone-2,3-quinone + GSH in the peroxisome. MAR02071 (EC 2.5.1.18), encoded by MGST1 or GSTO2 or GSTP1 or MGST2 or GSTT2 or GSTZ1 or GSTT2B or GSTM1 or GSTM5 or GSTM3 or MGST3 or GSTO1 or HPGDS or GSTM4 or GSTA4 or GSTA3 or GSTA5 or GSTK1 or GSTM2 or GSTA1 or GSTA2. PMID 9380738, 12119004, 12119004, 12119004, 12119004, 9380738, 9380738, 9380738. MetaNetX MNXR103548.
- 2-hydroxyestrone-4-S-glutathione <-> estrone-2,3-quinone + GSH in the peroxisome. MAR02075 (EC 2.5.1.18), encoded by MGST1 or GSTO2 or GSTP1 or MGST2 or GSTT2 or GSTZ1 or GSTT2B or GSTM1 or GSTM5 or GSTM3 or MGST3 or GSTO1 or HPGDS or GSTM4 or GSTA4 or GSTA3 or GSTA5 or GSTK1 or GSTM2 or GSTA1 or GSTA2. PMID 9380738. MetaNetX MNXR103651.
- 4-hydroxyestrone-2-S-glutathione <-> estrone-3,4-quinone + GSH in the peroxisome. MAR02086 (EC 2.5.1.18), encoded by MGST1 or GSTO2 or GSTP1 or MGST2 or GSTT2 or GSTZ1 or GSTT2B or GSTM1 or GSTM5 or GSTM3 or MGST3 or GSTO1 or HPGDS or GSTM4 or GSTA4 or GSTA3 or GSTA5 or GSTK1 or GSTM2 or GSTA1 or GSTA2. PMID 9380738, 12119004, 12119004, 12119004, 9380738, 12119004, 9380738, 9380738. MetaNetX MNXR103550.
- 17beta-estradiol-3,4-quinone + GSH <-> 4-hydroxy-17beta-estradiol-2-S-glutathione in the peroxisome. MAR02098 (EC 2.5.1.18), encoded by MGST1 or GSTO2 or GSTP1 or MGST2 or GSTT2 or GSTZ1 or GSTT2B or GSTM1 or GSTM5 or GSTM3 or MGST3 or GSTO1 or HPGDS or GSTM4 or GSTA4 or GSTA3 or GSTA5 or GSTK1 or GSTM2 or GSTA1 or GSTA2. PMID 12119004, 9380738, 9380738, 12119004, 9380738, 12119004, 9380738, 12119004. MetaNetX MNXR103549.
- 17beta-estradiol-2,3-quinone + GSH <-> 2-hydroxy-17beta-estradiol-4-S-glutathione in the peroxisome. MAR02109 (EC 2.5.1.18), encoded by MGST1 or GSTO2 or GSTP1 or MGST2 or GSTT2 or GSTZ1 or GSTT2B or GSTM1 or GSTM5 or GSTM3 or MGST3 or GSTO1 or HPGDS or GSTM4 or GSTA4 or GSTA3 or GSTA5 or GSTK1 or GSTM2 or GSTA1 or GSTA2. PMID 9705753. MetaNetX MNXR103529.
- 17beta-estradiol-2,3-quinone + GSH <-> 2-hydroxy-17beta-estradiol-1-S-glutathione in the peroxisome. MAR02113 (EC 2.5.1.18), encoded by MGST1 or GSTO2 or GSTP1 or MGST2 or GSTT2 or GSTZ1 or GSTT2B or GSTM1 or GSTM5 or GSTM3 or MGST3 or GSTO1 or HPGDS or GSTM4 or GSTA4 or GSTA3 or GSTA5 or GSTK1 or GSTM2 or GSTA1 or GSTA2. PMID 9380738. MetaNetX MNXR103650.
- 17beta-estradiol-3,4-semiquinone + 2 H2O -> 4-hydroxy-17beta-estradiol + H2O2 in the lysosome. MAR02089 (EC 1.11.1.7, 1.11.1.8, 1.11.2.2), encoded by MPO or TPO or PRDX6 or EPX or LPO. Closed in the default model.
- 17beta-estradiol-3,4-semiquinone + O2 -> 17beta-estradiol-3,4-quinone + O2- in the cytosol. MAR02091, no gene assigned. PMID 9380738, 9380738, 9380738. MetaNetX MNXR103535.
- 17beta-estradiol-2,3-semiquinone + 2 H2O <-> 2-hydroxyestradiol-17beta + H+ + H2O2 in the lysosome. MAR02100 (EC 1.11.1.7, 1.11.1.8, 1.11.2.2), encoded by MPO or TPO or PRDX6 or EPX or LPO.
- 17beta-estradiol-2,3-semiquinone + O2 -> 17beta-estradiol-2,3-quinone + H+ + O2- in the cytosol. MAR02102, no gene assigned. PMID 9380738, 9380738, 9380738. MetaNetX MNXR103534.

Subsystem: Estrogen metabolism